Pantothenate and CoA biosynthesis in an organism or community that the file does not name
Subsystem of cleanWorkspace (franciscozorrilla/Chalmers-iGEM2018), a genome-scale metabolic model of an organism or community that the file does not name. It holds 16 reactions and 16 genes.

reaction | equation | compartment | EC | gene rule | PMID
HMR_7731 | CoA + water => dephospho-CoA + phosphate | system | 3.1.3.2 | ACP2 | -
HMR_3871 | ATP + dephospho-CoA => ADP + CoA | system | 2.7.1.24 | COASY | -
HMR_4727 | ATP + phosphopantetheine <=> dephospho-CoA + PPi | system | 2.7.7.3 | COASY | -
HMR_4732 | dephospho-CoA + water => AMP + phosphopantetheine | system | 3.6.1.9 | ENPP3 or ENPP1 | -
HMR_4499 | mitoApo-[ACP] + phosphopantetheine => water + mitoACP | system | 3.1.4.14 | - | -
HMR_4734 | ATP + phosphopantetheine => dephospho-CoA + PPi | system | 2.7.7.3 | COASY | -
HMR_8792 | water + phosphopantetheine => pantetheine + phosphate | system | - | - | -
HMR_4714 | ATP + pantetheine => ADP + phosphopantetheine | system | 2.7.1.33, 2.7.1.34 | PANK3 or PANK2 or PANK1 or PANK4 or ENSG00000253861 | -
HMR_4717 | water + pantetheine <=> cysteamine + pantothenate | system | 3.5.1.92 | VNN1 or VNN2 | -
HMR_4718 | ATP + pantothenate => ADP + D-4-phosphopantothenate | system | 2.7.1.33 | PANK3 or PANK2 or PANK1 or PANK4 or ENSG00000253861 | -
HMR_4723 | CTP + cysteine + D-4-phosphopantothenate => (R)-4-phosphopantothenoyl-cysteine + CMP + PPi | system | 6.3.2.5 | PPCS | -
HMR_4725 | (R)-4-phosphopantothenoyl-cysteine => carbon dioxide + phosphopantetheine | system | 4.1.1.36 | PPCDC | -
HMR_4730 | (R)-4-phosphopantothenoyl-cysteine + ADP <=> ATP + N-pantothenoylcysteine | system | 2.7.1.33 | PANK3 or PANK2 or PANK1 or PANK4 or ENSG00000253861 | -
HMR_4716 | N-pantothenoylcysteine => carbon dioxide + pantetheine | system | 4.1.1.30 | GCDH or SYCE2 | -
HMR_4498 | [ACP] + water => apo-[ACP] + phosphopantetheine | system | 3.1.4.14 | - | -
HMR_4500 | apo-[ACP] + CoA => [ACP] + PAP | system | 2.7.8.- | AASDHPPT | -

Genes: COASY, AASDHPPT, PANK3, PANK2, PANK1, PANK4, ENSG00000253861, GCDH, SYCE2, VNN1, VNN2, PPCS, PPCDC, ENPP3, ENPP1, ACP2